Mus musculus (SchroederLabWSU/ecMMU1868-TPS): Pyruvate metabolism
Organism: Mus musculus
96 reactions and 41 genes.

1. Acetyl-CoA hydrolase (ACOAH), EC 3.1.2.1
   Acetyl Coenzyme A + H2O → Acetate + CoA + H+  (cytoplasm)
   Genes: Acot12
   Rhea 20289, 20290; KEGG R00227; MetaNetX MNXR95363

2. Acetyl CoA hydrolase  mitochondrial  irreversible (ACOAHim), EC 3.1.2.1
   Acetyl Coenzyme A + H2O → Acetate + CoA + H+  (mitochondrion)
   Genes: Acot12
   Rhea 20289, 20290; KEGG R00227; MetaNetX MNXR95363

3. Acetone monooxygenase (ACTNMO)
   Acetone + H+ + NADPH + Oxygen → Hydroxyacetone + H2O + NADP+  (cytoplasm)
   Genes: Cyp2e1
   MetaNetX MNXR95423

4. Acetol monooxygenase (ACTLMO)
   Hydroxyacetone + H+ + NADPH + Oxygen → 2 H2O + Methylglyoxal + NADP+  (cytoplasm)
   Genes: Cyp2e1
   MetaNetX MNXR95422

5. Aldose reductase (ALR), EC 1.2.1.19, 1.2.1.23, 1.2.1.49
   H2O + Methylglyoxal + NADP+ → 2 H+ + NADPH + Pyruvate  (cytoplasm)
   KEGG R00205; MetaNetX MNXR95787

6. D-lactate dehydrogenase (reversible) (LDH_D_REV), EC 1.1.1.28
   H+ + NADH + Pyruvate → (R)-Lactate + NAD+  (cytoplasm)
   Genes: Ldhd
   Rhea 16369, 16370; KEGG R00704; MetaNetX MNXR101037

7. (R)-Lactate:Ferricytochrome-C 2-Oxidoreductase (HMR_3859_EXP_1)
   2 Ferricytochrome C [mitochondrion] + (R)-Lactate [cytoplasm] → 2 Ferrocytochrome C [mitochondrion] + 2 H+ [cytoplasm] + Pyruvate [cytoplasm]
   Genes: Ldhd

8. (R)-Lactate:Ferricytochrome-C 2-Oxidoreductase (HMR_3859_EXP_2)
   2 Ferricytochrome C [mitochondrion] + (R)-Lactate [cytoplasm] → 2 Ferrocytochrome C [mitochondrion] + 2 H+ [cytoplasm] + Pyruvate [cytoplasm]
   Genes: Cyb5d1

9. D-lactate dehydrogenase (LDH_D), EC 1.1.1.28
   (R)-Lactate + NAD+ → H+ + NADH + Pyruvate  (cytoplasm)
   Genes: Ldhd
   Rhea 16369, 16370; KEGG R00704; MetaNetX MNXR101037

10. Aldose reductase (methylglyoxal) (ALR2_EXP_1), EC 1.1.1.-
   H+ + Methylglyoxal + NADPH → Hydroxyacetone + NADP+  (cytoplasm)
   Genes: Akr1a1
   Rhea 27986, 27987; KEGG R02528; MetaNetX MNXR95788

11. Aldose reductase (acetol) (ALR3_EXP_1)
   Hydroxyacetone + H+ + NADPH → (S)-Propane-1,2-Diol + NADP+  (cytoplasm)
   Genes: Akr1a1
   MetaNetX MNXR95789

12. Lacaldehyde reductase (S-propane-1,2-diol forming) (LCARS_EXP_1), EC 1.1.1.77
   (S)-Propane-1,2-Diol + NAD+ → H+ + (S)-Lactaldehyde + NADH  (cytoplasm)
   Genes: Adh6b
   Rhea 15933, 15934; KEGG R02258; MetaNetX MNXR95714

13. Alcohol dehydrogenase (L-lactaldehyde) (ALCD22_L_EXP_1), EC 1.1.1.21, 1.1.1.6, 1.1.1.78
   (S)-Lactaldehyde + NAD+ → H+ + Methylglyoxal + NADH  (cytoplasm)
   Genes: Adh1
   KEGG R02531, R10715; MetaNetX MNXR95715

14. Aldose reductase (methylglyoxal) (ALR2_EXP_2), EC 1.1.1.-
   H+ + Methylglyoxal + NADPH → Hydroxyacetone + NADP+  (cytoplasm)
   Genes: Akr7a5
   Rhea 27986, 27987; KEGG R02528; MetaNetX MNXR95788

15. Aldose reductase (acetol) (ALR3_EXP_2)
   Hydroxyacetone + H+ + NADPH → (S)-Propane-1,2-Diol + NADP+  (cytoplasm)
   Genes: Akr7a5
   MetaNetX MNXR95789

16. Lacaldehyde reductase (S-propane-1,2-diol forming) (LCARS_EXP_2), EC 1.1.1.77
   (S)-Propane-1,2-Diol + NAD+ → H+ + (S)-Lactaldehyde + NADH  (cytoplasm)
   Genes: Adh1
   Rhea 15933, 15934; KEGG R02258; MetaNetX MNXR95714

17. Alcohol dehydrogenase (L-lactaldehyde) (ALCD22_L_EXP_2), EC 1.1.1.21, 1.1.1.6, 1.1.1.78
   (S)-Lactaldehyde + NAD+ → H+ + Methylglyoxal + NADH  (cytoplasm)
   Genes: Adhfe1
   KEGG R02531, R10715; MetaNetX MNXR95715

18. Aldose reductase (methylglyoxal) (ALR2_EXP_3), EC 1.1.1.-
   H+ + Methylglyoxal + NADPH → Hydroxyacetone + NADP+  (cytoplasm)
   Genes: Akr1b1
   Rhea 27986, 27987; KEGG R02528; MetaNetX MNXR95788

19. Aldose reductase (acetol) (ALR3_EXP_3)
   Hydroxyacetone + H+ + NADPH → (S)-Propane-1,2-Diol + NADP+  (cytoplasm)
   Genes: Akr1b1
   MetaNetX MNXR95789

20. Lacaldehyde reductase (S-propane-1,2-diol forming) (LCARS_EXP_3), EC 1.1.1.77
   (S)-Propane-1,2-Diol + NAD+ → H+ + (S)-Lactaldehyde + NADH  (cytoplasm)
   Genes: Adh5
   Rhea 15933, 15934; KEGG R02258; MetaNetX MNXR95714

21. Alcohol dehydrogenase (L-lactaldehyde) (ALCD22_L_EXP_3), EC 1.1.1.21, 1.1.1.6, 1.1.1.78
   (S)-Lactaldehyde + NAD+ → H+ + Methylglyoxal + NADH  (cytoplasm)
   Genes: Adh4
   KEGG R02531, R10715; MetaNetX MNXR95715

22. D-Lactaldehyde:NADP+ 1-oxidoreductase (LALDO2)
   H+ + Methylglyoxal + NADPH → (R)-Lactaldehyde + NADP+  (cytoplasm)
   Genes: Grhpr
   MetaNetX MNXR101007

23. Alcohol dehydrogenase (D-lactaldehyde) (ALCD22_D_EXP_1)
   (R)-Lactaldehyde + NAD+ → H+ + Methylglyoxal + NADH  (cytoplasm)
   Genes: Adh1

24. Lactoylglutathione lyase (LGTHL), EC 4.4.1.5
   Reduced Glutathione + Methylglyoxal → (R)-S-Lactoylglutathionate  (cytoplasm)
   Genes: Glo1
   Rhea 19069, 19070; KEGG R02530; MetaNetX MNXR100355

25. Hydroxyacylglutathione hydrolase (GLYOX_EXP_1), EC 3.1.2.6
   H2O + (R)-S-Lactoylglutathionate → Reduced Glutathione + H+ + (R)-Lactate  (cytoplasm)
   Genes: Hagh
   Rhea 25245, 25246; KEGG R01736; MetaNetX MNXR100353

26. D-Lactaldehyde NAD+ oxidoreductase (glutathione-formylating) (LALDO)
   Reduced Glutathione + (R)-Lactaldehyde + NAD+ → H+ + (R)-S-Lactoylglutathionate + NADH  (cytoplasm)
   Genes: Adh5
   KEGG R03082; MetaNetX MNXR101009

27. Hydroxyacylglutathione hydrolase (GLYOX_EXP_2), EC 3.1.2.6
   H2O + (R)-S-Lactoylglutathionate → Reduced Glutathione + H+ + (R)-Lactate  (cytoplasm)
   Genes: Haghl
   Rhea 25245, 25246; KEGG R01736; MetaNetX MNXR100353

28. D-Lactaldehyde NAD+ oxidoreductase (glutathione-formylating) (reversible) (LALDO_REV)
   H+ + (R)-S-Lactoylglutathionate + NADH → Reduced Glutathione + (R)-Lactaldehyde + NAD+  (cytoplasm)
   Genes: Adh5
   KEGG R03082; MetaNetX MNXR101009

29. Alcohol dehydrogenase (D-lactaldehyde) (ALCD22_D_EXP_2)
   (R)-Lactaldehyde + NAD+ → H+ + Methylglyoxal + NADH  (cytoplasm)
   Genes: Adhfe1

30. Alcohol dehydrogenase (D-lactaldehyde) (ALCD22_D_EXP_3)
   (R)-Lactaldehyde + NAD+ → H+ + Methylglyoxal + NADH  (cytoplasm)
   Genes: Adh4

31. Alcohol dehydrogenase (D-lactaldehyde) (ALCD22_D_EXP_4)
   (R)-Lactaldehyde + NAD+ → H+ + Methylglyoxal + NADH  (cytoplasm)
   Genes: Adh6b

32. Alcohol dehydrogenase (D-lactaldehyde) (ALCD22_D_EXP_5)
   (R)-Lactaldehyde + NAD+ → H+ + Methylglyoxal + NADH  (cytoplasm)
   Genes: Ptgr3

33. Alcohol dehydrogenase (D-lactaldehyde) (ALCD22_D_EXP_6)
   (R)-Lactaldehyde + NAD+ → H+ + Methylglyoxal + NADH  (cytoplasm)
   Genes: Adh5

34. Alcohol dehydrogenase (D-lactaldehyde) (ALCD22_D_EXP_7)
   (R)-Lactaldehyde + NAD+ → H+ + Methylglyoxal + NADH  (cytoplasm)
   Genes: Adh7

35. Lactaldehyde dehydrogenase (LCADi_D_EXP_1), EC 1.2.1.23, 1.2.1.3
   H2O + (R)-Lactaldehyde + NAD+ → 2 H+ + (R)-Lactate + NADH  (cytoplasm)
   Genes: Aldh3a1
   KEGG R01735; MetaNetX MNXR101019

36. Lactaldehyde dehydrogenase (LCADi_D_EXP_10), EC 1.2.1.23, 1.2.1.3
   H2O + (R)-Lactaldehyde + NAD+ → 2 H+ + (R)-Lactate + NADH  (cytoplasm)
   Genes: Aldh1a3
   KEGG R01735; MetaNetX MNXR101019

37. Lactaldehyde dehydrogenase (LCADi_D_EXP_2), EC 1.2.1.23, 1.2.1.3
   H2O + (R)-Lactaldehyde + NAD+ → 2 H+ + (R)-Lactate + NADH  (cytoplasm)
   Genes: Aldh9a1
   KEGG R01735; MetaNetX MNXR101019

38. Lactaldehyde dehydrogenase (LCADi_D_EXP_3), EC 1.2.1.23, 1.2.1.3
   H2O + (R)-Lactaldehyde + NAD+ → 2 H+ + (R)-Lactate + NADH  (cytoplasm)
   Genes: Aldh1a2
   KEGG R01735; MetaNetX MNXR101019

39. Lactaldehyde dehydrogenase (LCADi_D_EXP_4), EC 1.2.1.23, 1.2.1.3
   H2O + (R)-Lactaldehyde + NAD+ → 2 H+ + (R)-Lactate + NADH  (cytoplasm)
   Genes: Aldh3a2
   KEGG R01735; MetaNetX MNXR101019

40. Lactaldehyde dehydrogenase (LCADi_D_EXP_5), EC 1.2.1.23, 1.2.1.3
   H2O + (R)-Lactaldehyde + NAD+ → 2 H+ + (R)-Lactate + NADH  (cytoplasm)
   Genes: Aldh3b3
   KEGG R01735; MetaNetX MNXR101019

41. Lactaldehyde dehydrogenase (LCADi_D_EXP_6), EC 1.2.1.23, 1.2.1.3
   H2O + (R)-Lactaldehyde + NAD+ → 2 H+ + (R)-Lactate + NADH  (cytoplasm)
   Genes: Aldh3b2
   KEGG R01735; MetaNetX MNXR101019

42. Lactaldehyde dehydrogenase (LCADi_D_EXP_7), EC 1.2.1.23, 1.2.1.3
   H2O + (R)-Lactaldehyde + NAD+ → 2 H+ + (R)-Lactate + NADH  (cytoplasm)
   Genes: Aldh3b1
   KEGG R01735; MetaNetX MNXR101019

43. Lactaldehyde dehydrogenase (LCADi_D_EXP_8), EC 1.2.1.23, 1.2.1.3
   H2O + (R)-Lactaldehyde + NAD+ → 2 H+ + (R)-Lactate + NADH  (cytoplasm)
   Genes: Aldh1a1
   KEGG R01735; MetaNetX MNXR101019

44. Lactaldehyde dehydrogenase (LCADi_D_EXP_9), EC 1.2.1.23, 1.2.1.3
   H2O + (R)-Lactaldehyde + NAD+ → 2 H+ + (R)-Lactate + NADH  (cytoplasm)
   Genes: Aldh7a1
   KEGG R01735; MetaNetX MNXR101019

45. Propane-1,2-diol:NADP+ 1-oxidoreductase (PPDOy_EXP_1)
   H+ + (R)-Lactaldehyde + NADPH → (R)-Propane-1,2-Diol + NADP+  (cytoplasm)
   Genes: Akr7a5
   MetaNetX MNXR103108

46. Alcohol dehydrogenase (D-1,2-propanediol) (ALCD21_D_EXP_1), EC 1.1.1.77
   (R)-Propane-1,2-Diol + NAD+ → H+ + (R)-Lactaldehyde + NADH  (cytoplasm)
   Genes: Adh4
   Rhea 23872, 23873; KEGG R03080; MetaNetX MNXR95713

47. Propane-1,2-diol:NADP+ 1-oxidoreductase (PPDOy_EXP_2)
   H+ + (R)-Lactaldehyde + NADPH → (R)-Propane-1,2-Diol + NADP+  (cytoplasm)
   Genes: Akr1b1
   MetaNetX MNXR103108

48. Alcohol dehydrogenase (D-1,2-propanediol) (ALCD21_D_EXP_2), EC 1.1.1.77
   (R)-Propane-1,2-Diol + NAD+ → H+ + (R)-Lactaldehyde + NADH  (cytoplasm)
   Genes: Ptgr3
   Rhea 23872, 23873; KEGG R03080; MetaNetX MNXR95713

49. Propane-1,2-diol:NADP+ 1-oxidoreductase (PPDOy_EXP_3)
   H+ + (R)-Lactaldehyde + NADPH → (R)-Propane-1,2-Diol + NADP+  (cytoplasm)
   Genes: Akr1a1
   MetaNetX MNXR103108

50. Alcohol dehydrogenase (D-1,2-propanediol) (ALCD21_D_EXP_3), EC 1.1.1.77
   (R)-Propane-1,2-Diol + NAD+ → H+ + (R)-Lactaldehyde + NADH  (cytoplasm)
   Genes: Adh1
   Rhea 23872, 23873; KEGG R03080; MetaNetX MNXR95713

51. Alcohol dehydrogenase (D-1,2-propanediol) (ALCD21_D_EXP_4), EC 1.1.1.77
   (R)-Propane-1,2-Diol + NAD+ → H+ + (R)-Lactaldehyde + NADH  (cytoplasm)
   Genes: Adh5
   Rhea 23872, 23873; KEGG R03080; MetaNetX MNXR95713

52. Alcohol dehydrogenase (D-1,2-propanediol) (ALCD21_D_EXP_5), EC 1.1.1.77
   (R)-Propane-1,2-Diol + NAD+ → H+ + (R)-Lactaldehyde + NADH  (cytoplasm)
   Genes: Adh7
   Rhea 23872, 23873; KEGG R03080; MetaNetX MNXR95713

53. Alcohol dehydrogenase (D-1,2-propanediol) (ALCD21_D_EXP_6), EC 1.1.1.77
   (R)-Propane-1,2-Diol + NAD+ → H+ + (R)-Lactaldehyde + NADH  (cytoplasm)
   Genes: Adh6b
   Rhea 23872, 23873; KEGG R03080; MetaNetX MNXR95713

54. Alcohol dehydrogenase (D-1,2-propanediol) (ALCD21_D_EXP_7), EC 1.1.1.77
   (R)-Propane-1,2-Diol + NAD+ → H+ + (R)-Lactaldehyde + NADH  (cytoplasm)
   Genes: Adhfe1
   Rhea 23872, 23873; KEGG R03080; MetaNetX MNXR95713

55. Alcohol dehydrogenase (L-lactaldehyde) (ALCD22_L_EXP_4), EC 1.1.1.21, 1.1.1.6, 1.1.1.78
   (S)-Lactaldehyde + NAD+ → H+ + Methylglyoxal + NADH  (cytoplasm)
   Genes: Adh6b
   KEGG R02531, R10715; MetaNetX MNXR95715

56. Alcohol dehydrogenase (L-lactaldehyde) (ALCD22_L_EXP_5), EC 1.1.1.21, 1.1.1.6, 1.1.1.78
   (S)-Lactaldehyde + NAD+ → H+ + Methylglyoxal + NADH  (cytoplasm)
   Genes: Ptgr3
   KEGG R02531, R10715; MetaNetX MNXR95715

57. Alcohol dehydrogenase (L-lactaldehyde) (ALCD22_L_EXP_6), EC 1.1.1.21, 1.1.1.6, 1.1.1.78
   (S)-Lactaldehyde + NAD+ → H+ + Methylglyoxal + NADH  (cytoplasm)
   Genes: Adh5
   KEGG R02531, R10715; MetaNetX MNXR95715

58. Alcohol dehydrogenase (L-lactaldehyde) (ALCD22_L_EXP_7), EC 1.1.1.21, 1.1.1.6, 1.1.1.78
   (S)-Lactaldehyde + NAD+ → H+ + Methylglyoxal + NADH  (cytoplasm)
   Genes: Adh7
   KEGG R02531, R10715; MetaNetX MNXR95715

59. Propane-1, 2-Diol:NAD+ 1-Oxidoreductase (HMR_3855_EXP_1)
   H+ + (S)-Lactaldehyde + NADPH → (R)-Propane-1,2-Diol + NADP+  (cytoplasm)
   Genes: Akr1b1

60. Propane-1, 2-Diol:NAD+ 1-Oxidoreductase (HMR_3855_EXP_2)
   H+ + (S)-Lactaldehyde + NADPH → (R)-Propane-1,2-Diol + NADP+  (cytoplasm)
   Genes: Akr1b8

61. Lactaldehyde dehydrogenase (LCADi_EXP_1), EC 1.2.1.22
   H2O + (S)-Lactaldehyde + NAD+ → 2 H+ + (S)-Lactate + NADH  (cytoplasm)
   Genes: Aldh3a1
   Rhea 14277, 14278; KEGG R01446; MetaNetX MNXR101018

62. L-Lactate dehydrogenase, cytosolic/mitochondrial (L_LACDcm)
   2 Ferricytochrome C [mitochondrion] + (S)-Lactate [cytoplasm] → 2 Ferrocytochrome C [mitochondrion] + 2 H+ [cytoplasm] + Pyruvate [cytoplasm]
   Genes: Cyb5d1
   MetaNetX MNXR138562

63. Lactaldehyde dehydrogenase (LCADi_EXP_10), EC 1.2.1.22
   H2O + (S)-Lactaldehyde + NAD+ → 2 H+ + (S)-Lactate + NADH  (cytoplasm)
   Genes: Aldh1a3
   Rhea 14277, 14278; KEGG R01446; MetaNetX MNXR101018

64. Lactaldehyde dehydrogenase (LCADi_EXP_2), EC 1.2.1.22
   H2O + (S)-Lactaldehyde + NAD+ → 2 H+ + (S)-Lactate + NADH  (cytoplasm)
   Genes: Aldh9a1
   Rhea 14277, 14278; KEGG R01446; MetaNetX MNXR101018

65. Lactaldehyde dehydrogenase (LCADi_EXP_3), EC 1.2.1.22
   H2O + (S)-Lactaldehyde + NAD+ → 2 H+ + (S)-Lactate + NADH  (cytoplasm)
   Genes: Aldh1a2
   Rhea 14277, 14278; KEGG R01446; MetaNetX MNXR101018

66. Lactaldehyde dehydrogenase (LCADi_EXP_4), EC 1.2.1.22
   H2O + (S)-Lactaldehyde + NAD+ → 2 H+ + (S)-Lactate + NADH  (cytoplasm)
   Genes: Aldh3a2
   Rhea 14277, 14278; KEGG R01446; MetaNetX MNXR101018

67. Lactaldehyde dehydrogenase (LCADi_EXP_5), EC 1.2.1.22
   H2O + (S)-Lactaldehyde + NAD+ → 2 H+ + (S)-Lactate + NADH  (cytoplasm)
   Genes: Aldh3b3
   Rhea 14277, 14278; KEGG R01446; MetaNetX MNXR101018

68. Lactaldehyde dehydrogenase (LCADi_EXP_6), EC 1.2.1.22
   H2O + (S)-Lactaldehyde + NAD+ → 2 H+ + (S)-Lactate + NADH  (cytoplasm)
   Genes: Aldh3b2
   Rhea 14277, 14278; KEGG R01446; MetaNetX MNXR101018

69. Lactaldehyde dehydrogenase (LCADi_EXP_7), EC 1.2.1.22
   H2O + (S)-Lactaldehyde + NAD+ → 2 H+ + (S)-Lactate + NADH  (cytoplasm)
   Genes: Aldh3b1
   Rhea 14277, 14278; KEGG R01446; MetaNetX MNXR101018

70. Lactaldehyde dehydrogenase (LCADi_EXP_8), EC 1.2.1.22
   H2O + (S)-Lactaldehyde + NAD+ → 2 H+ + (S)-Lactate + NADH  (cytoplasm)
   Genes: Aldh1a1
   Rhea 14277, 14278; KEGG R01446; MetaNetX MNXR101018

71. Lactaldehyde dehydrogenase (LCADi_EXP_9), EC 1.2.1.22
   H2O + (S)-Lactaldehyde + NAD+ → 2 H+ + (S)-Lactate + NADH  (cytoplasm)
   Genes: Aldh7a1
   Rhea 14277, 14278; KEGG R01446; MetaNetX MNXR101018

72. Lacaldehyde reductase (S-propane-1,2-diol forming) (LCARS_EXP_4), EC 1.1.1.77
   (S)-Propane-1,2-Diol + NAD+ → H+ + (S)-Lactaldehyde + NADH  (cytoplasm)
   Genes: Ptgr3
   Rhea 15933, 15934; KEGG R02258; MetaNetX MNXR95714

73. Lacaldehyde reductase (S-propane-1,2-diol forming) (LCARS_EXP_5), EC 1.1.1.77
   (S)-Propane-1,2-Diol + NAD+ → H+ + (S)-Lactaldehyde + NADH  (cytoplasm)
   Genes: Adhfe1
   Rhea 15933, 15934; KEGG R02258; MetaNetX MNXR95714

74. Lacaldehyde reductase (S-propane-1,2-diol forming) (LCARS_EXP_6), EC 1.1.1.77
   (S)-Propane-1,2-Diol + NAD+ → H+ + (S)-Lactaldehyde + NADH  (cytoplasm)
   Genes: Adh4
   Rhea 15933, 15934; KEGG R02258; MetaNetX MNXR95714

75. Lacaldehyde reductase (S-propane-1,2-diol forming) (LCARS_EXP_7), EC 1.1.1.77
   (S)-Propane-1,2-Diol + NAD+ → H+ + (S)-Lactaldehyde + NADH  (cytoplasm)
   Genes: Adh7
   Rhea 15933, 15934; KEGG R02258; MetaNetX MNXR95714

76. Hydroxyacylglutathione hydrolase  mitochondrial (GLYOXm), EC 3.1.2.6
   H2O + (R)-S-Lactoylglutathionate → Reduced Glutathione + H+ + (R)-Lactate  (mitochondrion)
   Genes: Hagh
   Rhea 25245, 25246; KEGG R01736; MetaNetX MNXR100353

77. Lactaldehyde dehydrogenase, mitochondrial (LCADm_EXP_1), EC 1.2.1.22
   H2O + (S)-Lactaldehyde + NAD+ → 2 H+ + (S)-Lactate + NADH  (mitochondrion)
   Genes: Aldh6a1
   Rhea 14277, 14278; KEGG R01446; MetaNetX MNXR101018

78. L-lactate dehydrogenase, mitochondria (LDH_Lm_EXP_1), EC 1.1.1.27
   (S)-Lactate + NAD+ → H+ + NADH + Pyruvate  (mitochondrion)
   Genes: Ldha
   Rhea 23444, 23445; KEGG R00703; MetaNetX MNXR101040

79. L-lactate dehydrogenase, mitochondria (reversible) (LDH_Lm_REV_EXP_1), EC 1.1.1.27
   H+ + NADH + Pyruvate → (S)-Lactate + NAD+  (mitochondrion)
   Genes: Ldha
   Rhea 23444, 23445; KEGG R00703; MetaNetX MNXR101040

80. L-lactate dehydrogenase, mitochondria (LDH_Lm_EXP_2), EC 1.1.1.27
   (S)-Lactate + NAD+ → H+ + NADH + Pyruvate  (mitochondrion)
   Genes: Ldhb
   Rhea 23444, 23445; KEGG R00703; MetaNetX MNXR101040

81. L-lactate dehydrogenase, mitochondria (reversible) (LDH_Lm_REV_EXP_2), EC 1.1.1.27
   H+ + NADH + Pyruvate → (S)-Lactate + NAD+  (mitochondrion)
   Genes: Ldhb
   Rhea 23444, 23445; KEGG R00703; MetaNetX MNXR101040

82. L-lactate dehydrogenase, mitochondria (LDH_Lm_EXP_3), EC 1.1.1.27
   (S)-Lactate + NAD+ → H+ + NADH + Pyruvate  (mitochondrion)
   Genes: Ldhd
   Rhea 23444, 23445; KEGG R00703; MetaNetX MNXR101040

83. L-lactate dehydrogenase, mitochondria (reversible) (LDH_Lm_REV_EXP_3), EC 1.1.1.27
   H+ + NADH + Pyruvate → (S)-Lactate + NAD+  (mitochondrion)
   Genes: Ldhd
   Rhea 23444, 23445; KEGG R00703; MetaNetX MNXR101040

84. Pyruvate carboxylase (PCm), EC 6.4.1.1
   ATP + Bicarbonate + Pyruvate → ADP + H+ + Oxaloacetate + Orthophosphate  (mitochondrion)
   Genes: Pcx
   Rhea 20844, 20845; KEGG R00344; MetaNetX MNXR102391

85. Lactaldehyde dehydrogenase, mitochondrial (LCADm_EXP_2), EC 1.2.1.22
   H2O + (S)-Lactaldehyde + NAD+ → 2 H+ + (S)-Lactate + NADH  (mitochondrion)
   Genes: Aldh5a1
   Rhea 14277, 14278; KEGG R01446; MetaNetX MNXR101018

86. Lactaldehyde dehydrogenase, mitochondrial (LCADm_EXP_3), EC 1.2.1.22
   H2O + (S)-Lactaldehyde + NAD+ → 2 H+ + (S)-Lactate + NADH  (mitochondrion)
   Genes: Aldh4a1
   Rhea 14277, 14278; KEGG R01446; MetaNetX MNXR101018

87. Lactaldehyde dehydrogenase, mitochondrial (LCADm_EXP_4), EC 1.2.1.22
   H2O + (S)-Lactaldehyde + NAD+ → 2 H+ + (S)-Lactate + NADH  (mitochondrion)
   Genes: Aldh18a1
   Rhea 14277, 14278; KEGG R01446; MetaNetX MNXR101018

88. Lactaldehyde dehydrogenase, mitochondrial (LCADm_EXP_5), EC 1.2.1.22
   H2O + (S)-Lactaldehyde + NAD+ → 2 H+ + (S)-Lactate + NADH  (mitochondrion)
   Genes: Aldh2
   Rhea 14277, 14278; KEGG R01446; MetaNetX MNXR101018

89. Lactaldehyde dehydrogenase, mitochondrial (LCADm_EXP_6), EC 1.2.1.22
   H2O + (S)-Lactaldehyde + NAD+ → 2 H+ + (S)-Lactate + NADH  (mitochondrion)
   Genes: Aldh1b1
   Rhea 14277, 14278; KEGG R01446; MetaNetX MNXR101018

90. Malic enzyme  NAD   mitochondrial (ME1m), EC 1.1.1.38, 1.1.1.39
   (S)-Malate + NAD+ → CO2 + NADH + Pyruvate  (mitochondrion)
   Genes: Me2
   Rhea 12653, 12654; KEGG R00214; MetaNetX MNXR101446

91. Malic enzyme (NADP) (ME2), EC 1.1.1.40
   (S)-Malate + NADP+ → CO2 + NADPH + Pyruvate  (cytoplasm)
   Genes: Me1
   Rhea 18253, 18254; KEGG R00216; MetaNetX MNXR101443

92. Malic enzyme  NADP   mitochondrial (ME2m_EXP_1), EC 1.1.1.40
   (S)-Malate + NADP+ → CO2 + NADPH + Pyruvate  (mitochondrion)
   Genes: Me2
   Rhea 18253, 18254; KEGG R00216; MetaNetX MNXR101443

93. Malic enzyme  NADP   mitochondrial (ME2m_EXP_2), EC 1.1.1.40
   (S)-Malate + NADP+ → CO2 + NADPH + Pyruvate  (mitochondrion)
   Genes: Me3
   Rhea 18253, 18254; KEGG R00216; MetaNetX MNXR101443

94. Methylglyoxal synthase (MGSA), EC 4.2.3.3
   Dihydroxyacetone Phosphate → Methylglyoxal + Orthophosphate  (cytoplasm)
   Rhea 17937, 17938; KEGG R01016; MetaNetX MNXR101551

95. Methyglyoxylate synthase 2 (from g3p) (MGSA2)
   Glyceraldehyde 3-Phosphate → Methylglyoxal + Orthophosphate  (cytoplasm)
   MetaNetX MNXR101552

96. Transport reaction (r0818)
   Deoxyuridine-5'-Monophosphate [mitochondrion] → Deoxyuridine-5'-Monophosphate [cytoplasm]
   MetaNetX MNXR97813